AGORA2 Escherichia coli KTE71: Vitamin B6 metabolism
Organism: Escherichia coli KTE71
15 reactions and 18 genes.

- D-Erythrose 4-phosphate + H2O + NAD+ <-> 4-Phospho-D-erythronate + 2 H+ + NADH in the cytosol. Erythrose 4-phosphate dehydrogenase (EC 1.2.1.72), encoded by 1182678.3.1981.peg. MetaNetX MNXR1822.
- 4-Phospho-D-erythronate + NAD+ <-> H+ + NADH + 2-Oxo-3-hydroxy-4-phosphobutanoate in the cytosol. Erythronate 4-phosphate (4per) dehydrogenase (EC 1.1.1.290), encoded by 1182678.3.3153_3.peg. MetaNetX MNXR4160.
- L-glutamate + 2-Oxo-3-hydroxy-4-phosphobutanoate <-> 2-Oxoglutarate + O-Phospho-4-hydroxy-L-threonine in the cytosol. O-Phospho-4-hydroxy-L-threonine:2-oxoglutarate aminotransferase (EC 2.6.1.52), encoded by 1182678.3.1274.peg. MetaNetX MNXR32039.
- H2O + O-Phospho-4-hydroxy-L-threonine -> 4-Hydroxy-L-threonine + phosphate in the cytosol. 4-Hydroxy-L-threonine synthase (EC 4.2.3.1), encoded by WP_016241098.1 or A1UE_RS21480. MetaNetX MNXR239.
- NAD+ + O-Phospho-4-hydroxy-L-threonine <-> 2-Amino-3-oxo-4-phosphonooxybutyrate + H+ + NADH in the cytosol. NAD-dependent threonine 4-phosphate dehydrogenase (EC 1.1.1.262), encoded by 1182678.3.423_6.peg. MetaNetX MNXR85368.
- 2-Amino-3-oxo-4-phosphonooxybutyrate + H+ -> 3-Amino-2-oxopropyl phosphate + CO2 in the cytosol. 4-hydroxythreonine-4-phosphate dehydrogenase (EC 1.1.1.262), encoded by A1UE_RS21250. MetaNetX MNXR85587.
- 3-Amino-2-oxopropyl phosphate + 1-deoxy-D-xylulose 5-phosphate -> 2 H2O + H+ + Pyridoxine 5-phosphate + phosphate in the cytosol. pyridoxine 5-phosphate synthase (EC 2.6.99.2), encoded by 1182678.3.3400.peg. MetaNetX MNXR8716.
- O2 + Pyridoxine 5-phosphate -> Hydrogen peroxide + Pyridoxal 5-phosphate in the cytosol. Pyridoxine 5-Phosphate Oxidase (EC 1.4.3.5), encoded by 1182678.3.2349.peg. MetaNetX MNXR4138.
- H2O + Pyridoxal 5-phosphate -> phosphate + Pyridoxal in the cytosol. Pyridoxal 5-Phosphate Phosphatase (EC 3.1.3.74), encoded by 1182678.3.1122_16.peg. Rhea 20536; KEGG R00173; MetaNetX MNXR103368.
- ATP + Pyridoxal -> ADP + H+ + Pyridoxal 5-phosphate in the cytosol. Pyridoxal Kinase (EC 2.7.1.35), encoded by 1182678.3.2347_11.peg or 1182678.3.3236_11.peg. Rhea 10227; KEGG R00174; MetaNetX MNXR103361.
- NAD+ + Pyridoxine 5-phosphate -> H+ + NADH + Pyridoxal 5-phosphate in the cytosol. pyridoxine 5-phosphate oxidase (anaerboic (EC 1.4.3.5), no gene assigned.
- NAD+ + O-Phospho-4-hydroxy-L-threonine <-> 3-Amino-2-oxopropyl phosphate + CO2 + NADH in the cytosol. 4-(phosphonooxy)threonine:NAD oxidoreductase, encoded by A1UE_RS21250.
- ATP + Pyridoxamine -> ADP + H+ + Pyridoxamine 5-phosphate in the cytosol. Pyridoxamine Kinase (EC 2.7.1.35), encoded by (A1UE_RS08145 or WP_000789751.1 or A1UE_RS12295) or (WP_000241662.1 or A1UE_RS21485). Rhea 25107; KEGG R02493; MetaNetX MNXR103357.
- H2O + O2 + Pyridoxamine 5-phosphate -> Hydrogen peroxide + Ammonium + Pyridoxal 5-phosphate in the cytosol. Pyridoxamine 5-Phosphate Oxidase (EC 1.4.3.5), encoded by A1UE_RS12285. MetaNetX MNXR84084.
- ATP + Pyridoxine -> ADP + H+ + Pyridoxine 5-phosphate in the cytosol. Pyridoxine Kinase (EC 2.7.1.35), encoded by (A1UE_RS12295 or WP_000789751.1 or A1UE_RS08145) or (A1UE_RS21485 or WP_000241662.1). Rhea 25111; KEGG R01909; MetaNetX MNXR103362.